A KEGG organism pathway
Organism: Actinoplanes sp. SE50 (Prokaryotes > Bacteria > Actinomycetota > Actinoplanes)
Genes are placed on KEGG's reference pathway by orthology. The organism may not use every step.

Reaction sequence 1
(1) beta-D-Glucose 6-phosphate => D-Glucono-1,5-lactone 6-phosphate. beta-D-Glucose 6-phosphate + NADP+ <=> D-Glucono-1,5-lactone 6-phosphate + NADPH + H+ (R02736, EC 1.1.1.363, 1.1.1.49). Catalysed by glucose-6-phosphate 1-dehydrogenase: ACWT_1741, ACWT_4982, ACWT_5606. Alternatively: beta-D-Glucose 6-phosphate + NAD+ <=> D-Glucono-1,5-lactone 6-phosphate + NADH + H+ (R10907, EC 1.1.1.363). Catalysed by glucose-6-phosphate 1-dehydrogenase: ACWT_1741, ACWT_4982, ACWT_5606.
(2) D-Glucono-1,5-lactone 6-phosphate => 6-Phospho-D-gluconate. D-Glucono-1,5-lactone 6-phosphate + H2O <=> 6-Phospho-D-gluconate (R02035, EC 3.1.1.31). Catalysed by 6-phosphogluconolactonase: ACWT_1739; 6-phosphogluconolactonase: ACWT_1134.
(3) 6-Phospho-D-gluconate => D-Ribulose 5-phosphate. 6-Phospho-D-gluconate + NADP+ <=> D-Ribulose 5-phosphate + CO2 + NADPH + H+ (R01528, EC 1.1.1.44). Catalysed by 6-phosphogluconate dehydrogenase: ACWT_0003, ACWT_2683. Alternatively: 6-Phospho-D-gluconate + NAD+ <=> D-Ribulose 5-phosphate + CO2 + NADH + H+ (R10221, EC 1.1.1.343). Catalysed by 6-phosphogluconate dehydrogenase: ACWT_0003, ACWT_2683.
(4) D-Ribulose 5-phosphate <=> D-Xylulose 5-phosphate (R01529, EC 5.1.3.1). Catalysed by ribulose-phosphate 3-epimerase: ACWT_6328.
(5) From the product of step 3: D-Ribulose 5-phosphate <=> D-Ribose 5-phosphate. D-Ribose 5-phosphate <=> D-Ribulose 5-phosphate (R01056, EC 5.3.1.6). Catalysed by ribose 5-phosphate isomerase A: ACWT_1208.
(6) D-Ribose 5-phosphate + D-Xylulose 5-phosphate <=> Sedoheptulose 7-phosphate + D-Glyceraldehyde 3-phosphate. Sedoheptulose 7-phosphate + D-Glyceraldehyde 3-phosphate <=> D-Ribose 5-phosphate + D-Xylulose 5-phosphate (R01641, EC 2.2.1.1). Catalysed by transketolase: ACWT_1743, ACWT_7357, ACWT_7358, ACWT_8130.
(7) Sedoheptulose 7-phosphate + D-Glyceraldehyde 3-phosphate <=> D-Erythrose 4-phosphate + D-Fructose 6-phosphate (R08575, EC 2.2.1.2). Catalysed by transaldolase: ACWT_1742.
(8) D-Erythrose 4-phosphate + D-Xylulose 5-phosphate <=> D-Fructose 6-phosphate + D-Glyceraldehyde 3-phosphate. D-Fructose 6-phosphate + D-Glyceraldehyde 3-phosphate <=> D-Erythrose 4-phosphate + D-Xylulose 5-phosphate (R01067, EC 2.2.1.1). Catalysed by transketolase: ACWT_1743, ACWT_7357, ACWT_7358, ACWT_8130.
(9) D-Fructose 6-phosphate <=> alpha-D-Glucose 6-phosphate. alpha-D-Glucose 6-phosphate <=> D-Fructose 6-phosphate (R13199, EC 5.3.1.9). Catalysed by glucose-6-phosphate isomerase: ACWT_2568; glucose/mannose-6-phosphate isomerase: ACWT_0943.
(10) alpha-D-Glucose 6-phosphate <=> beta-D-Glucose 6-phosphate (R02739, EC 5.3.1.9). Catalysed by glucose-6-phosphate isomerase: ACWT_2568; glucose/mannose-6-phosphate isomerase: ACWT_0943.

Reaction sequence 2
(1) alpha-D-Glucose => alpha-D-Glucose 6-phosphate. ATP + alpha-D-Glucose <=> ADP + alpha-D-Glucose 6-phosphate (R01786, EC 2.7.1.2). Catalysed by glucokinase: ACWT_1552, ACWT_4984, ACWT_7867. Alternatively: Polyphosphate + alpha-D-Glucose <=> Polyphosphate + alpha-D-Glucose 6-phosphate (R02189, EC 2.7.1.63). Catalysed by polyphosphate glucokinase: ACWT_5196, ACWT_6909.
(2) alpha-D-Glucose 6-phosphate <=> D-Fructose 6-phosphate. Reaction R13199 (ACWT_2568, ACWT_0943), as in step 9 of reaction sequence 1.
(3) D-Fructose 6-phosphate => D-Fructose 1,6-bisphosphate. ATP + D-Fructose 6-phosphate <=> ADP + D-Fructose 1,6-bisphosphate (R00756, EC 2.7.1.11). Catalysed by ATP-dependent phosphofructokinase / diphosphate-dependent phosphofructokinase: ACWT_1564.
(4) D-Fructose 1,6-bisphosphate <=> Glycerone phosphate + D-Glyceraldehyde 3-phosphate (R01068, EC 4.1.2.13). Catalysed by fructose-bisphosphate aldolase, class II: ACWT_0103.
(5) Glycerone phosphate <=> D-Glyceraldehyde 3-phosphate. D-Glyceraldehyde 3-phosphate <=> Glycerone phosphate (R01015, EC 5.3.1.1). Catalysed by triosephosphate isomerase (TIM): ACWT_1734.
(6) D-Glyceraldehyde 3-phosphate <=> 3-Phospho-D-glyceroyl phosphate. D-Glyceraldehyde 3-phosphate + Orthophosphate + NAD+ <=> 3-Phospho-D-glyceroyl phosphate + NADH + H+ (R01061, EC 1.2.1.12). Catalysed by glyceraldehyde 3-phosphate dehydrogenase (phosphorylating): ACWT_1432, ACWT_1732, ACWT_5237.
(7) 3-Phospho-D-glyceroyl phosphate <=> 3-Phospho-D-glycerate. ATP + 3-Phospho-D-glycerate <=> ADP + 3-Phospho-D-glyceroyl phosphate (R01512, EC 2.7.2.3). Catalysed by phosphoglycerate kinase: ACWT_1733.
(8) 3-Phospho-D-glycerate <=> 2-Phospho-D-glycerate. 2-Phospho-D-glycerate <=> 3-Phospho-D-glycerate (R01518, EC 5.4.2.11). Catalysed by 2,3-bisphosphoglycerate-dependent phosphoglycerate mutase: ACWT_7750.
(9) 2-Phospho-D-glycerate <=> Phosphoenolpyruvate. 2-Phospho-D-glycerate <=> Phosphoenolpyruvate + H2O (R00658, EC 4.2.1.11). Catalysed by enolase 1/2/3: ACWT_0816, ACWT_8089.
(10) Phosphoenolpyruvate => Pyruvate. ATP + Pyruvate <=> ADP + Phosphoenolpyruvate (R00200, EC 2.7.1.40). Catalysed by pyruvate kinase: ACWT_1693.

Reaction sequence 3
(1) Acetyl-CoA + Oxaloacetate <=> Citrate. Citrate + CoA <=> Acetyl-CoA + H2O + Oxaloacetate (R00351, EC 2.3.3.1). Catalysed by citrate synthase: ACWT_0434, ACWT_2430, ACWT_2431, ACWT_5178.
(2) Citrate => Isocitrate. Citrate <=> cis-Aconitate + H2O (R01325, EC 4.2.1.3). Catalysed by aconitate hydratase A / 2-methylisocitrate dehydratase: ACWT_1780. Then: Isocitrate <=> cis-Aconitate + H2O (R01900, EC 4.2.1.3). Catalysed by aconitate hydratase A / 2-methylisocitrate dehydratase: ACWT_1780. Alternatively: Citrate <=> Isocitrate (R01324, EC 4.2.1.3). Catalysed by aconitate hydratase A / 2-methylisocitrate dehydratase: ACWT_1780.
(3) Isocitrate => 2-Oxoglutarate. Isocitrate + NADP+ <=> Oxalosuccinate + NADPH + H+ (R01899, EC 1.1.1.42). Catalysed by isocitrate dehydrogenase: ACWT_0783. Then: Oxalosuccinate <=> 2-Oxoglutarate + CO2 (R00268, EC 1.1.1.42). Catalysed by isocitrate dehydrogenase: ACWT_0783. Alternatively: Isocitrate + NADP+ <=> 2-Oxoglutarate + CO2 + NADPH + H+ (R00267, EC 1.1.1.42). Catalysed by isocitrate dehydrogenase: ACWT_0783.
(4) 2-Oxoglutarate + Enzyme N6-(lipoyl)lysine => [Dihydrolipoyllysine-residue succinyltransferase] S-succinyldihydrolipoyllysine. 2-Oxoglutarate + Thiamin diphosphate <=> 3-Carboxy-1-hydroxypropyl-ThPP + CO2 (R00621, EC 1.2.4.2). Catalysed by multifunctional 2-oxoglutarate metabolism enzyme: ACWT_7415. Then: 3-Carboxy-1-hydroxypropyl-ThPP + Enzyme N6-(lipoyl)lysine <=> [Dihydrolipoyllysine-residue succinyltransferase] S-succinyldihydrolipoyllysine + Thiamin diphosphate (R03316, EC 1.2.4.2). Catalysed by multifunctional 2-oxoglutarate metabolism enzyme: ACWT_7415. Alternatively: 2-Oxoglutarate + Enzyme N6-(lipoyl)lysine <=> [Dihydrolipoyllysine-residue succinyltransferase] S-succinyldihydrolipoyllysine + CO2 (R01700, EC 1.2.4.2). Catalysed by multifunctional 2-oxoglutarate metabolism enzyme: ACWT_7415.
(5) [Dihydrolipoyllysine-residue succinyltransferase] S-succinyldihydrolipoyllysine => Succinyl-CoA + Enzyme N6-(dihydrolipoyl)lysine. Succinyl-CoA + Enzyme N6-(dihydrolipoyl)lysine <=> CoA + [Dihydrolipoyllysine-residue succinyltransferase] S-succinyldihydrolipoyllysine (R02570, EC 2.3.1.61). Catalysed by multifunctional 2-oxoglutarate metabolism enzyme: ACWT_7415.
(6) Enzyme N6-(dihydrolipoyl)lysine => Enzyme N6-(lipoyl)lysine. Enzyme N6-(dihydrolipoyl)lysine + NAD+ <=> Enzyme N6-(lipoyl)lysine + NADH + H+ (R07618, EC 1.8.1.4). Catalysed by dihydrolipoyl dehydrogenase: ACWT_1496, ACWT_1931.
Alternative to steps 4-5: 2-Oxoglutarate <=> Succinyl-CoA. 2 Reduced ferredoxin + Succinyl-CoA + CO2 + 2 H+ <=> 2 Oxidized ferredoxin + 2-Oxoglutarate + CoA (R01197, EC 1.2.7.11, 1.2.7.3). Catalysed by 2-oxoglutarate/2-oxoacid ferredoxin oxidoreductase subunit alpha: ACWT_7721; 2-oxoglutarate/2-oxoacid ferredoxin oxidoreductase subunit beta: ACWT_7722.
(7) Succinyl-CoA <=> Succinate. ATP + Succinate + CoA <=> ADP + Orthophosphate + Succinyl-CoA (R00405, EC 6.2.1.5). Catalysed by succinyl-CoA synthetase alpha subunit: ACWT_0777; succinyl-CoA synthetase beta subunit: ACWT_0776.
(8) Succinate <=> Fumarate. Quinone + Succinate <=> Hydroquinone + Fumarate (R02164, EC 1.3.5.1). Catalysed by succinate dehydrogenase flavoprotein subunit: ACWT_1600, ACWT_7524; succinate dehydrogenase iron-sulfur subunit: ACWT_1599, ACWT_7525; succinate dehydrogenase cytochrome b subunit: ACWT_1601.
(9) Fumarate <=> (S)-Malate. (S)-Malate <=> Fumarate + H2O (R01082, EC 4.2.1.2). Catalysed by fumarate hydratase, class I: ACWT_7894; fumarate hydratase, class II: ACWT_7891.
(10) (S)-Malate <=> Oxaloacetate. (S)-Malate + NAD+ <=> Oxaloacetate + NADH + H+ (R00342, EC 1.1.1.37). Catalysed by malate dehydrogenase: ACWT_2255.

Reaction sequence 4
(1) Acetyl-CoA + Oxaloacetate <=> Citrate. Reaction R00351 (ACWT_0434, ACWT_2430, ACWT_2431, ACWT_5178), as in step 1 of reaction sequence 3.
(2) Citrate => cis-Aconitate. Reaction R01325 (ACWT_1780), as in step 2 of reaction sequence 3.
(3) cis-Aconitate => Isocitrate. Reaction R01900 (ACWT_1780), as in step 2 of reaction sequence 3.
(4) Isocitrate => Glyoxylate. Isocitrate <=> Succinate + Glyoxylate (R00479, EC 4.1.3.1). Catalysed by isocitrate/methylisocitrate lyase: ACWT_5027.
(5) Acetyl-CoA + Glyoxylate <=> (S)-Malate. (S)-Malate + CoA <=> Acetyl-CoA + H2O + Glyoxylate (R00472, EC 2.3.3.9). Catalysed by malate synthase: ACWT_5028, ACWT_6482.
(6) (S)-Malate <=> Oxaloacetate. Reaction R00342 (ACWT_2255), as in step 10 of reaction sequence 3.

Reaction sequence 5
(1) Glycine + Lipoylprotein <=> [Protein]-S8-aminomethyldihydrolipoyllysine + CO2 (R03425, EC 1.4.4.2). Catalysed by glycine cleavage system P protein (glycine dehydrogenase): ACWT_4283.
(2) [Protein]-S8-aminomethyldihydrolipoyllysine + Tetrahydrofolate <=> Dihydrolipoylprotein + 5,10-Methylenetetrahydrofolate + Ammonia (R04125, EC 2.1.2.10). Catalysed by glycine cleavage system T protein (aminomethyltransferase): ACWT_1499, ACWT_4388.
(3) Dihydrolipoylprotein => Lipoylprotein. Dihydrolipoylprotein + NAD+ <=> Lipoylprotein + NADH + H+ (R03815, EC 1.8.1.4). Catalysed by dihydrolipoyl dehydrogenase: ACWT_1496, ACWT_1931.
(4) From the substrate of step 2: Glycine + Tetrahydrofolate => Ammonia + 5,10-Methylenetetrahydrofolate. Glycine + Tetrahydrofolate + NAD+ <=> 5,10-Methylenetetrahydrofolate + Ammonia + CO2 + NADH + H+ (R01221, EC 1.4.1.27). Catalysed by glycine cleavage system P protein (glycine dehydrogenase): ACWT_4283; dihydrolipoyl dehydrogenase: ACWT_1496, ACWT_1931; glycine cleavage system T protein (aminomethyltransferase): ACWT_1499, ACWT_4388; glycine cleavage system H protein: ACWT_4944.

Reaction sequence 6
(1) Acetyl-CoA <=> Acetyl phosphate. Acetyl-CoA + Orthophosphate <=> CoA + Acetyl phosphate (R00230, EC 2.3.1.8). Catalysed by phosphate acetyltransferase: ACWT_7417.
(2) Acetyl phosphate <=> Acetate. ATP + Acetate <=> ADP + Acetyl phosphate (R00315, EC 2.7.2.1). Catalysed by acetate kinase: ACWT_7418.

Reaction sequence 7 (genes listed for only part of it)
(1) CO2 + D-Ribulose 1,5-bisphosphate => 3-Phospho-D-glycerate. Reaction R00024. No gene is listed for this step.
(2) 3-Phospho-D-glycerate <=> 3-Phospho-D-glyceroyl phosphate. Reaction R01512 (ACWT_1733), as in step 7 of reaction sequence 2.
(3) 3-Phospho-D-glyceroyl phosphate <=> D-Glyceraldehyde 3-phosphate. Reaction R01061 (ACWT_1432, ACWT_1732, ACWT_5237), as in step 6 of reaction sequence 2.
(4) D-Glyceraldehyde 3-phosphate <=> Glycerone phosphate. Reaction R01015 (ACWT_1734), as in step 5 of reaction sequence 2.
(5) D-Glyceraldehyde 3-phosphate + Glycerone phosphate <=> D-Fructose 1,6-bisphosphate. Reaction R01068 (ACWT_0103), as in step 4 of reaction sequence 2.
(6) D-Fructose 1,6-bisphosphate => D-Fructose 6-phosphate. D-Fructose 1,6-bisphosphate + H2O <=> D-Fructose 6-phosphate + Orthophosphate (R00762, EC 3.1.3.11). Catalysed by fructose-1,6-bisphosphatase II: ACWT_7574.
(7) D-Fructose 6-phosphate + D-Glyceraldehyde 3-phosphate <=> D-Erythrose 4-phosphate + D-Xylulose 5-phosphate. Reaction R01067 (ACWT_1743, ACWT_7357, ACWT_7358, ACWT_8130), as in step 8 of reaction sequence 1.
(8) D-Erythrose 4-phosphate + Glycerone phosphate => Sedoheptulose 1,7-bisphosphate. Sedoheptulose 1,7-bisphosphate <=> Glycerone phosphate + D-Erythrose 4-phosphate (R01829, EC 4.1.2.13). Catalysed by fructose-bisphosphate aldolase, class II: ACWT_0103.
(9) From the product of step 7: D-Erythrose 4-phosphate + D-Fructose 6-phosphate <=> Sedoheptulose 7-phosphate + D-Glyceraldehyde 3-phosphate. Reaction R08575 (ACWT_1742), as in step 7 of reaction sequence 1.
(10) From the product of step 8: Sedoheptulose 1,7-bisphosphate => Sedoheptulose 7-phosphate. Reaction R01845. No gene is listed for this step.
(11) Sedoheptulose 7-phosphate + D-Glyceraldehyde 3-phosphate <=> D-Ribose 5-phosphate + D-Xylulose 5-phosphate. Reaction R01641 (ACWT_1743, ACWT_7357, ACWT_7358, ACWT_8130), as in step 6 of reaction sequence 1.
(12) D-Ribose 5-phosphate <=> D-Ribulose 5-phosphate. Reaction R01056 (ACWT_1208), as in step 5 of reaction sequence 1.
(13) From the product of step 11: D-Xylulose 5-phosphate <=> D-Ribulose 5-phosphate. Reaction R01529 (ACWT_6328), as in step 4 of reaction sequence 1.
(14) D-Ribulose 5-phosphate => D-Ribulose 1,5-bisphosphate. Reaction R01523. No gene is listed for this step.

Reaction sequence 8 (genes listed for only part of it)
(1) Acetyl-CoA <=> Pyruvate. 2 Reduced ferredoxin + Acetyl-CoA + CO2 + 2 H+ <=> 2 Oxidized ferredoxin + Pyruvate + CoA (R01196, EC 1.2.7.11). Catalysed by 2-oxoglutarate/2-oxoacid ferredoxin oxidoreductase subunit alpha: ACWT_7721; 2-oxoglutarate/2-oxoacid ferredoxin oxidoreductase subunit beta: ACWT_7722.
(2) Pyruvate => Phosphoenolpyruvate. ATP + Pyruvate + Orthophosphate <=> AMP + Phosphoenolpyruvate + Diphosphate (R00206, EC 2.7.9.1). Catalysed by pyruvate, orthophosphate dikinase: ACWT_2471.
(3) Phosphoenolpyruvate => Oxaloacetate. Orthophosphate + Oxaloacetate <=> H2O + Phosphoenolpyruvate + CO2 (R00345, EC 4.1.1.31). Catalysed by phosphoenolpyruvate carboxylase: ACWT_0808.
(4) Oxaloacetate <=> (S)-Malate. Reaction R00342 (ACWT_2255), as in step 10 of reaction sequence 3.
(5) (S)-Malate <=> Fumarate. Reaction R01082 (ACWT_7894, ACWT_7891), as in step 9 of reaction sequence 3.
(6) Fumarate <=> Succinate. Reaction R02164 (ACWT_1600, ACWT_7524, ACWT_1599, ACWT_7525, ACWT_1601), as in step 8 of reaction sequence 3.
(7) Succinate <=> Succinyl-CoA. Reaction R00405 (ACWT_0777, ACWT_0776), as in step 7 of reaction sequence 3.
(8) Succinyl-CoA <=> 2-Oxoglutarate. Reaction R01197 (ACWT_7721, ACWT_7722), as in the alternative to steps 4-5 of reaction sequence 3.
(9) 2-Oxoglutarate <=> Isocitrate. Reaction R00267 (ACWT_0783), as in step 3 of reaction sequence 3.
(10) Isocitrate => cis-Aconitate. Reaction R01900 (ACWT_1780), as in step 2 of reaction sequence 3.
(11) cis-Aconitate => Citrate. Reaction R01325 (ACWT_1780), as in step 2 of reaction sequence 3.
(12) Citrate => (3S)-Citryl-CoA. Reaction R01322. No gene is listed for this step.
(13) (3S)-Citryl-CoA => Oxaloacetate + Acetyl-CoA. Reaction R00354. No gene is listed for this step.

Reaction sequence 9 (genes listed for only part of it)
(1) D-Gluconic acid => 2-Dehydro-3-deoxy-D-gluconate. Reaction R01538. No gene is listed for this step.
(2) 2-Dehydro-3-deoxy-D-gluconate => 2-Dehydro-3-deoxy-6-phospho-D-gluconate. ATP + 2-Dehydro-3-deoxy-D-gluconate <=> ADP + 2-Dehydro-3-deoxy-6-phospho-D-gluconate (R01541, EC 2.7.1.45). Catalysed by 2-dehydro-3-deoxygluconokinase: ACWT_6685.
(3) 2-Dehydro-3-deoxy-6-phospho-D-gluconate <=> D-Glyceraldehyde 3-phosphate + Pyruvate (R05605, EC 4.1.2.14). Catalysed by 2-dehydro-3-deoxyphosphogluconate aldolase / (4S)-4-hydroxy-2-oxoglutarate aldolase: ACWT_6686.
(4) D-Glyceraldehyde 3-phosphate <=> 3-Phospho-D-glyceroyl phosphate. Reaction R01061 (ACWT_1432, ACWT_1732, ACWT_5237), as in step 6 of reaction sequence 2.
(5) 3-Phospho-D-glyceroyl phosphate <=> 3-Phospho-D-glycerate. Reaction R01512 (ACWT_1733), as in step 7 of reaction sequence 2.

Reaction sequence 10
(1) Propanoyl-CoA => (S)-Methylmalonyl-CoA. ATP + Propanoyl-CoA + HCO3- <=> ADP + Orthophosphate + (S)-Methylmalonyl-CoA (R01859, EC 6.4.1.3). Catalysed by acetyl-CoA/propionyl-CoA/long-chain acyl-CoA carboxylase, biotin carboxylase, biotin carboxyl carrier protein: ACWT_7596; acetyl-CoA/propionyl-CoA carboxylase carboxyl transferase subunit: ACWT_1400; propionyl-CoA/long-chain acyl-CoA carboxylase carboxyl transferase subunit: ACWT_7588.
(2) (S)-Methylmalonyl-CoA => (R)-Methylmalonyl-CoA. (R)-Methylmalonyl-CoA <=> (S)-Methylmalonyl-CoA (R02765, EC 5.1.99.1). Catalysed by methylmalonyl-CoA/ethylmalonyl-CoA epimerase: ACWT_7289.
(3) (R)-Methylmalonyl-CoA <=> Succinyl-CoA (R00833, EC 5.4.99.2). Catalysed by methylmalonyl-CoA mutase, N-terminal domain: ACWT_7607.

Reaction sequence 11 (genes listed for only part of it)
(1) 3-Phospho-D-glycerate => 3-Phosphonooxypyruvate. 3-Phospho-D-glycerate + NAD+ <=> 3-Phosphonooxypyruvate + NADH + H+ (R01513, EC 1.1.1.95). Catalysed by D-3-phosphoglycerate dehydrogenase / 2-oxoglutarate reductase: ACWT_1165, ACWT_4037, ACWT_7238.
(2) 3-Phosphonooxypyruvate => O-Phospho-L-serine. O-Phospho-L-serine + 2-Oxoglutarate <=> 3-Phosphonooxypyruvate + L-Glutamate (R04173, EC 2.6.1.52). Catalysed by phosphoserine aminotransferase: ACWT_0433.
(3) O-Phospho-L-serine => L-Serine. Reaction R00582. No gene is listed for this step.

Further reactions
Acetyl-CoA => Malonyl-CoA. ATP + Acetyl-CoA + HCO3- <=> ADP + Orthophosphate + Malonyl-CoA (R00742, EC 6.4.1.2). Catalysed by acetyl-CoA carboxylase, biotin carboxylase subunit: ACWT_0029; acetyl-CoA carboxylase biotin carboxyl carrier protein: ACWT_7436; acetyl-CoA/propionyl-CoA/long-chain acyl-CoA carboxylase, biotin carboxylase, biotin carboxyl carrier protein: ACWT_7596; acetyl-CoA/propionyl-CoA carboxylase carboxyl transferase subunit: ACWT_1400.
3-Hydroxypropionyl-CoA => Propenoyl-CoA. 3-Hydroxypropionyl-CoA <=> Propenoyl-CoA + H2O (R03045, EC 4.2.1.17). Catalysed by 3-hydroxyacyl-CoA dehydrogenase / enoyl-CoA hydratase / 3-hydroxybutyryl-CoA epimerase: ACWT_2373.
Crotonoyl-CoA <=> (S)-3-Hydroxybutanoyl-CoA. (S)-3-Hydroxybutanoyl-CoA <=> Crotonoyl-CoA + H2O (R03026, EC 4.2.1.17). Catalysed by 3-hydroxyacyl-CoA dehydrogenase / enoyl-CoA hydratase / 3-hydroxybutyryl-CoA epimerase: ACWT_2373.
(S)-3-Hydroxybutanoyl-CoA <=> Acetoacetyl-CoA. (S)-3-Hydroxybutanoyl-CoA + NAD+ <=> Acetoacetyl-CoA + NADH + H+ (R01975, EC 1.1.1.35). Catalysed by 3-hydroxyacyl-CoA dehydrogenase / enoyl-CoA hydratase / 3-hydroxybutyryl-CoA epimerase: ACWT_2373.
Acetoacetyl-CoA <=> Acetyl-CoA. 2 Acetyl-CoA <=> CoA + Acetoacetyl-CoA (R00238, EC 2.3.1.9). Catalysed by acetyl-CoA C-acetyltransferase: ACWT_0831, ACWT_2374, ACWT_5366, ACWT_5608, ACWT_7288.
(2S)-Ethylmalonyl-CoA <=> (2R)-Ethylmalonyl-CoA (R09979, EC 5.1.99.1). Catalysed by methylmalonyl-CoA/ethylmalonyl-CoA epimerase: ACWT_7289.
Hydrogen peroxide => Oxygen. 2 Hydrogen peroxide <=> Oxygen + 2 H2O (R00009, EC 1.11.1.6). Catalysed by catalase: ACWT_3012.
Glycine => L-Serine. 5,10-Methylenetetrahydrofolate + Glycine + H2O <=> Tetrahydrofolate + L-Serine (R00945, EC 2.1.2.1). Catalysed by glycine hydroxymethyltransferase: ACWT_0494, ACWT_7324.
(S)-Malate <=> Pyruvate. (S)-Malate + NAD+ <=> Pyruvate + CO2 + NADH + H+ (R00214, EC 1.1.1.38). Catalysed by malate dehydrogenase (oxaloacetate-decarboxylating): ACWT_7023, ACWT_7421.
Acetate => Acetyl-CoA. ATP + Acetate + CoA <=> AMP + Diphosphate + Acetyl-CoA (R00235, EC 6.2.1.1). Catalysed by acetyl-CoA synthetase: ACWT_0358, ACWT_6901.
10-Formyltetrahydrofolate => 5,10-Methenyltetrahydrofolate. 5,10-Methenyltetrahydrofolate + H2O <=> 10-Formyltetrahydrofolate + H+ (R01655, EC 3.5.4.9). Catalysed by methylenetetrahydrofolate dehydrogenase (NADP+) / methenyltetrahydrofolate cyclohydrolase: ACWT_6969.
5,10-Methenyltetrahydrofolate => 5,10-Methylenetetrahydrofolate. 5,10-Methylenetetrahydrofolate + NADP+ <=> 5,10-Methenyltetrahydrofolate + NADPH (R01220, EC 1.5.1.5). Catalysed by methylenetetrahydrofolate dehydrogenase (NADP+) / methenyltetrahydrofolate cyclohydrolase: ACWT_6969.
5,10-Methylenetetrahydrofolate => 5-Methyltetrahydrofolate. 5-Methyltetrahydrofolate + NAD+ <=> 5,10-Methylenetetrahydrofolate + NADH + H+ (R07168, EC 1.5.1.54). Catalysed by methylenetetrahydrofolate reductase (NADH): ACWT_1587.
Propanoyl-CoA => Propenoyl-CoA. Propanoyl-CoA + Oxygen <=> Propenoyl-CoA + Hydrogen peroxide (R12356, EC 1.3.3.6). Catalysed by acyl-CoA oxidase: ACWT_5439.
3-Oxopropanoate => Acetyl-CoA. 3-Oxopropanoate + CoA + NAD+ <=> Acetyl-CoA + CO2 + NADH + H+ (R00705, EC 1.2.1.18, 1.2.1.27). Catalysed by malonate-semialdehyde dehydrogenase (acetylating) / methylmalonate-semialdehyde dehydrogenase: ACWT_2335.
3-Oxopropanoate => Acetyl-CoA. 3-Oxopropanoate + CoA + NADP+ <=> Acetyl-CoA + CO2 + NADPH + H+ (R00706, EC 1.2.1.18). Catalysed by malonate-semialdehyde dehydrogenase (acetylating) / methylmalonate-semialdehyde dehydrogenase: ACWT_2335.
D-Ribose 5-phosphate <=> 5-Phospho-alpha-D-ribose 1-diphosphate. ATP + D-Ribose 5-phosphate <=> AMP + 5-Phospho-alpha-D-ribose 1-diphosphate (R01049, EC 2.7.6.1). Catalysed by ribose-phosphate pyrophosphokinase: ACWT_6609, ACWT_7657.
(Z)-But-2-ene-1,2,3-tricarboxylate <=> (2S,3R)-3-Hydroxybutane-1,2,3-tricarboxylate. (2S,3R)-3-Hydroxybutane-1,2,3-tricarboxylate <=> (Z)-But-2-ene-1,2,3-tricarboxylate + H2O (R04425, EC 4.2.1.99). Catalysed by aconitate hydratase A / 2-methylisocitrate dehydratase: ACWT_1780.
Pyruvate => Acetyl-CoA. Pyruvate + CoA + NAD+ <=> Acetyl-CoA + CO2 + NADH + H+ (R00209, EC 1.2.1.104). Catalysed by pyruvate dehydrogenase E1 component: ACWT_1410, ACWT_4384; dihydrolipoyl dehydrogenase: ACWT_1496, ACWT_1931; pyruvate dehydrogenase E2 component (dihydrolipoyllysine-residue acetyltransferase): ACWT_1495.
Butanoyl-CoA => Crotonoyl-CoA. Butanoyl-CoA + FAD <=> FADH2 + Crotonoyl-CoA (R01175, EC 1.3.3.6). Catalysed by acyl-CoA oxidase: ACWT_5439.
(S)-3-Hydroxybutanoyl-CoA <=> Acetoacetyl-CoA. (S)-3-Hydroxybutanoyl-CoA + NADP+ <=> Acetoacetyl-CoA + NADPH + H+ (R01976, EC 1.1.1.157). Catalysed by 3-hydroxybutyryl-CoA dehydrogenase: ACWT_7306.
2-Oxoglutarate => Succinyl-CoA. 2-Oxoglutarate + CoA + NAD+ <=> Succinyl-CoA + CO2 + NADH + H+ (R08549, EC 1.2.1.105). Catalysed by dihydrolipoyl dehydrogenase: ACWT_1496, ACWT_1931; multifunctional 2-oxoglutarate metabolism enzyme: ACWT_7415.
alpha-D-Glucose 6-phosphate <=> beta-D-Fructose 6-phosphate (R02740, EC 5.3.1.9). Catalysed by glucose-6-phosphate isomerase: ACWT_2568; glucose/mannose-6-phosphate isomerase: ACWT_0943.
L-Serine => Ammonia + Pyruvate. L-Serine <=> Pyruvate + Ammonia (R00220, EC 4.3.1.17, 4.3.1.19). Catalysed by L-serine dehydratase: ACWT_4387; threonine dehydratase: ACWT_0849, ACWT_1433, ACWT_7029.
Ammonia => Carbamoyl phosphate. ATP + Ammonia + HCO3- <=> ADP + Carbamoyl phosphate + H2O (R00150, EC 2.7.2.2). Catalysed by carbamate kinase: ACWT_3868.
Formate => CO2. Formate + NAD+ <=> H+ + CO2 + NADH (R00519, EC 1.17.1.9). Catalysed by formate dehydrogenase major subunit: ACWT_5624, ACWT_5625; formate dehydrogenase iron-sulfur subunit: ACWT_5623.
D-Gluconic acid => 6-Phospho-D-gluconate. ATP + D-Gluconic acid <=> ADP + 6-Phospho-D-gluconate (R01737, EC 2.7.1.12). Catalysed by gluconokinase: ACWT_1826.
Formaldehyde => Formate. Formaldehyde + NAD+ + H2O <=> Formate + NADH + H+ (R00604, EC 1.2.1.46). Catalysed by glutathione-independent formaldehyde dehydrogenase: ACWT_1226.

Other genes on the map
ACWT_5435: methylisocitrate lyase [K03417; EC 4.1.3.30]

The pathway described above: Carbon metabolism - Actinoplanes sp. SE50
KEGG pathway acts01200
Class: Pathway map

Carbon metabolism is the most basic aspect of life. This map presents an overall view of central carbon metabolism, where the number of carbons is shown for each compound denoted by a circle, excluding a cofactor (CoA, CoM, THF, or THMPT) that is replaced by an asterisk. The map contains carbon utilization pathways of glycolysis (map00010), pentose phosphate pathway (map00030), and citrate cycle (map00020), and six known carbon fixation pathways (map00710 and map00720) as well as some pathways of methane metabolism (map00680). The six carbon fixation pathways are: (1) reductive pentose phosphate cycle (Calvin cycle) in plants and cyanobacteria that perform oxygenic photosynthesis, (2) reductive citrate cycle in photosynthetic green sulfur bacteria and some chemolithoautotrophs, (3) 3-hydroxypropionate bi-cycle in photosynthetic green nonsulfur bacteria, two variants of 4-hydroxybutyrate pathways in Crenarchaeota called (4) hydroxypropionate-hydroxybutyrate cycle and (5) dicarboxylate-hydroxybutyrate cycle, and (6) reductive acetyl-CoA pathway in methanogenic bacteria.

Modules complete in this genome
Citrate cycle, first carbon oxidation, oxaloacetate => 2-oxoglutarate (M00010)
Citrate cycle, second carbon oxidation, 2-oxoglutarate => oxaloacetate (M00011)
Glyoxylate cycle (M00012)
Glycolysis, core module involving three-carbon compounds (M00002)
Pentose phosphate pathway (Pentose phosphate cycle) (M00004)
PRPP biosynthesis, ribose-5P => PRPP (M00005)
Pentose phosphate pathway, oxidative phase, glucose-6P => ribulose-5P (M00006)
Glycolysis (Embden-Meyerhof pathway), glucose => pyruvate (M00001)
Pentose phosphate pathway, non-oxidative phase, fructose-6P => ribose-5P (M00007)
Citrate cycle (TCA cycle, Krebs cycle) (M00009)
Glycine cleavage system (M00621)
Phosphate acetyltransferase-acetate kinase pathway, acetyl-CoA => acetate (M00579)
CAM (Crassulacean acid metabolism), dark (M00168)
Pyruvate oxidation, pyruvate => acetyl-CoA (M00307)
